One subsystem of KBase model GCF_000209675.1, a genome-scale metabolic model of Gallibacterium anatis UMN179: 18 reactions and 14 genes.
The model file names no subsystems; reactions are grouped by the subsystem or pathway that their identifiers have in BiGG, VMH, KEGG or MetaCyc, so a group may be only a fragment of its pathway.

1. phosphoenolpyruvate:D-arabinose-5-phosphate C-(1-carboxyvinyl)transferase (phosphate-hydrolysing, 2-carboxy-2-oxoethyl-forming), EC 2.5.1.55, 4.1.2.16
   H2O + Phosphoenolpyruvate + D-Arabinose5-phosphate => Phosphate + 3-Deoxy-D-manno-octulosonate8-phosphate  (cytosol)
   Genes: UMN179_RS11170

2. 3-Deoxy-D-manno-octulosonate-8-phosphate 8-phosphohydrolase, EC 3.1.3.45
   H2O + 3-Deoxy-D-manno-octulosonate8-phosphate => Phosphate + KDO  (cytosol)
   Genes: UMN179_RS00535

3. CTP:3-deoxy-D-manno-octulosonate cytidylyltransferase, EC 2.7.7.38
   CTP + KDO => PPi + H+ + CMP-KDO  (cytosol)
   Genes: UMN179_RS03345

4. CMP-3-deoxy-D-manno-oct-2-ulosonate:(KDO)-lipid IVA 3-deoxy-D-manno-oct-2-ulosonate transferase, EC 2.4.99.13
   CMP-KDO + KDO-lipid IV(A) <=> CMP + H+ + kdo2-lipid iva  (cytosol)
   Genes: UMN179_RS07640

5. Endotoxin Synthesis (lauroyl transferase), EC 2.3.1.-, 2.3.1.241
   kdo2-lipid iva + Dodecanoyl-ACP => Lauroyl-KDO2-lipid IV(A) + ACP  (cytosol)
   Genes: UMN179_RS00840 and UMN179_RS10135

6. Endotoxin Synthesis (myristoyl transferase), EC 2.3.1.-
   Lauroyl-KDO2-lipid IV(A) + Myristoyl-ACP => kdo2-lipid a + ACP  (cytosol)

7. CMP-3-deoxy-D-manno-oct-2-ulosonate:lipid IVA 3-deoxy-D-manno-oct-2-ulosonate transferase, EC 2.4.99.12
   CMP-KDO + Lipid IV(A) <=> CMP + H+ + KDO-lipid IV(A)  (cytosol)
   Genes: UMN179_RS07640

8. (R)-3-Hydroxytetradecanoly-[acyl-carrier-protein]:UDP-N-acetyl-glucosamine 3-O-(3-hydroxytetradecanoyl)transferase, EC 2.3.1.129
   UDP-N-acetylglucosamine + H+ + HMA => UDP-3-O-(beta-hydroxymyristoyl)-N-acetylglucosamine + ACP  (cytosol)
   Genes: UMN179_RS09470

9. UDP-3-O-[(3R)-3-hydroxymyristoyl]-N-acetylglucosamine amidohydrolase, EC 3.5.1.108
   H2O + UDP-3-O-(beta-hydroxymyristoyl)-N-acetylglucosamine <=> Acetate + UDP-3-O-(beta-hydroxymyristoyl)-D-glucosamine  (cytosol)
   Genes: UMN179_RS02315

10. (3R)-3-hydroxymyristoyl-[acyl-carrier protein]:UDP-3-O-[(3R)-3-hydroxymyristoyl]-alpha-D-glucosamine N-acetyltransferase, EC 2.3.1.191
   UDP-3-O-(beta-hydroxymyristoyl)-D-glucosamine + HMA => UDP-2,3-bis(3-hydroxytetradecanoyl)glucosamine + ACP  (cytosol)
   Genes: UMN179_RS09460

11. UDP-2,3-bis(3-hydroxytetradecanoyl)glucosamine:2,3-bis-(3-hydroxytetradecanoyl)-alpha-D-glucosaminyl-1-phosphate 2,3-bis(3-hydroxytetradecanoyl)-glucosaminyltransferase, EC 2.4.1.182
   UDP-2,3-bis(3-hydroxytetradecanoyl)glucosamine + Lipid X <=> UDP + Lipid A disaccharide  (cytosol)
   Genes: UMN179_RS09475

12. ATP:2,3,2',3'-tetrakis(3-hydroxytetradecanoyl)-D-glucosaminyl-beta-D-1,6-glucosaminyl-alpha-phosphate 4-O'-phosphotransferase, EC 2.7.1.130
   ATP + Lipid A disaccharide <=> ADP + H+ + Lipid IV(A)  (cytosol)
   Genes: UMN179_RS03355

13. UDP-2,3-bis[(3R)-3-hydroxymyristoyl]-alpha-D-glucosamine 2,3-bis[(3R)-3-hydroxymyristoyl]-beta-D-glucosaminyl 1-phosphate phosphohydrolase, EC 3.6.1.54
   H2O + UDP-2,3-bis(3-hydroxytetradecanoyl)glucosamine => 2 H+ + UMP + Lipid X  (cytosol)
   Genes: UMN179_RS03075

14. D-glycero-beta-D-manno-heptose-7-phosphate aldose-ketose-isomerase, EC 5.3.1.28
   Sedoheptulose7-phosphate => D-Glycero-D-manno-heptose7-phosphate  (cytosol)

15. ATP:D-glycero-beta-D-manno-heptose 7-phosphate 1-phosphotransferase, EC 2.7.1.167
   ATP + D-Glycero-D-manno-heptose7-phosphate => ADP + H+ + D-Glycero-D-manno-heptose1-7-bisphosphate  (cytosol)

16. D-glycero-beta-D-manno-heptose 1,7-bisphosphate 7-phosphohydrolase, EC 3.1.3.82
   H2O + D-Glycero-D-manno-heptose1-7-bisphosphate => Phosphate + D-Glycero-D-manno-heptose1-phosphate  (cytosol)
   Genes: UMN179_RS03295

17. ATP:D-glycero-beta-D-manno-heptose 1-phosphate adenylyltransferase, EC 2.7.7.70
   ATP + D-Glycero-D-manno-heptose1-phosphate => PPi + ADP-D-glycero-D-manno-heptose  (cytosol)

18. ADP-D-glycero-D-manno-heptose 6-epimerase, EC 5.1.3.20
   ADP-D-glycero-D-manno-heptose <=> ADP-L-glycero-D-manno-heptose  (cytosol)
   Genes: UMN179_RS09730

Subsystem: Lipopolysaccharide biosynthesis